glutathione-glutaredoxin redox reactions in an organism or community that the file does not name
Subsystem of akk_GCF_018847135.1 (Zhangjyfree/fast-mic-manuscript), a genome-scale metabolic model of an organism or community that the file does not name. It holds 3 reactions.

1. Glutathione:protein-disulfide oxidoreductase (rxn06256_c0), EC 1.8.4.2
   2 GSH + Insulin <-> Oxidized glutathione + Insulin dithiol  (cytosol)

2. Glutathione:protein-disulfide oxidoreductase (rxn06527_c0), EC 1.8.4.2
   Oxidized glutathione + Protein dithiol <-> 2 GSH + Protein disulfide  (cytosol)

3. glutaredoxin reductase (rxn08670_c0), EC 1.8.4.2
   2 GSH + glutaredoxin (oxidized) <-> Oxidized glutathione + glutaredoxin (reduced)  (cytosol)